ecModel_batch (SysBioChalmers/EnzymeConstrained_humanModels): Exchange/demand reactions (part 4 of 4)
Organism: Homo sapiens
1098 reactions.

- 1-Linoleoyl-Cholesterol, Cholesterol-Ester (18:2, Delta 9, 12) [extracellular] → 1-Linoleoyl-Cholesterol, Cholesterol-Ester (18:2, Delta 9, 12) [boundary]. Exchange of 1-Linoleoyl-Cholesterol, Cholesterol-Ester (18:2, Delta 9, 12), no gene assigned.
- 1-Linoleoyl-Cholesterol, Cholesterol-Ester (18:2, Delta 9, 12) [boundary] → 1-Linoleoyl-Cholesterol, Cholesterol-Ester (18:2, Delta 9, 12) [extracellular]. Exchange of 1-Linoleoyl-Cholesterol, Cholesterol-Ester (18:2, Delta 9, 12) (reversible), no gene assigned.
- 1-Gamma-Linolenoyl-Cholesterol, Cholesterol-Ester (18:3, Delta 6, 9, 12) [extracellular] → 1-Gamma-Linolenoyl-Cholesterol, Cholesterol-Ester (18:3, Delta 6, 9, 12) [boundary]. Exchange of 1-Gamma-Linolenoyl-Cholesterol, Cholesterol-Ester (18:3, Delta 6, 9, 12), no gene assigned.
- 1-Gamma-Linolenoyl-Cholesterol, Cholesterol-Ester (18:3, Delta 6, 9, 12) [boundary] → 1-Gamma-Linolenoyl-Cholesterol, Cholesterol-Ester (18:3, Delta 6, 9, 12) [extracellular]. Exchange of 1-Gamma-Linolenoyl-Cholesterol, Cholesterol-Ester (18:3, Delta 6, 9, 12) (reversible), no gene assigned.
- Cholesteryl Arachidonate, Cholesterol-Ester (20:4, Delta 5,8,11,14) [extracellular] → Cholesteryl Arachidonate, Cholesterol-Ester (20:4, Delta 5,8,11,14) [boundary]. Exchange of Cholesteryl Arachidonate, Cholesterol-Ester (20:4, Delta 5, 8, 11, 14), no gene assigned.
- Cholesteryl Arachidonate, Cholesterol-Ester (20:4, Delta 5,8,11,14) [boundary] → Cholesteryl Arachidonate, Cholesterol-Ester (20:4, Delta 5,8,11,14) [extracellular]. Exchange of Cholesteryl Arachidonate, Cholesterol-Ester (20:4, Delta 5, 8, 11, 14) (reversible), no gene assigned.
- 1-Timnodnoyl-Cholesterol, Cholesterol-Ester (20:5, Delta 5,8,11,14,17) [extracellular] → 1-Timnodnoyl-Cholesterol, Cholesterol-Ester (20:5, Delta 5,8,11,14,17) [boundary]. Exchange of 1-Timnodnoyl-Cholesterol, Cholesterol-Ester (20:5, Delta 5, 8, 11, 14, 17), no gene assigned.
- 1-Timnodnoyl-Cholesterol, Cholesterol-Ester (20:5, Delta 5,8,11,14,17) [boundary] → 1-Timnodnoyl-Cholesterol, Cholesterol-Ester (20:5, Delta 5,8,11,14,17) [extracellular]. Exchange of 1-Timnodnoyl-Cholesterol, Cholesterol-Ester (20:5, Delta 5, 8, 11, 14, 17) (reversible), no gene assigned.
- Cholesteryl Docosahexanoate, Cholesterol-Ester (22:6, Delta 4,7,10,13,16,19) [extracellular] → Cholesteryl Docosahexanoate, Cholesterol-Ester (22:6, Delta 4,7,10,13,16,19) [boundary]. Exchange of Cholesteryl Docosahexanoate, Cholesterol-Ester (22:6, Delta 4, 7, 10, 13, 16, 19), no gene assigned.
- Cholesteryl Docosahexanoate, Cholesterol-Ester (22:6, Delta 4,7,10,13,16,19) [boundary] → Cholesteryl Docosahexanoate, Cholesterol-Ester (22:6, Delta 4,7,10,13,16,19) [extracellular]. Exchange of Cholesteryl Docosahexanoate, Cholesterol-Ester (22:6, Delta 4, 7, 10, 13, 16, 19) (reversible), no gene assigned.
- cis-gondoic acid [extracellular] → cis-gondoic acid [boundary]. Exchange of 11-Cis-Eicosenoate, no gene assigned.
- cis-gondoic acid [boundary] → cis-gondoic acid [extracellular]. Exchange of 11-Cis-Eicosenoate (reversible), no gene assigned.
- lauric acid [extracellular] → lauric acid [boundary]. Exchange of Laurate, no gene assigned.
- lauric acid [boundary] → lauric acid [extracellular]. Exchange of Laurate (reversible), no gene assigned.
- (9E)-tetradecenoic acid [extracellular] → (9E)-tetradecenoic acid [boundary]. Exchange of Tetradecenoate (N-C14:1), no gene assigned.
- (9E)-tetradecenoic acid [boundary] → (9E)-tetradecenoic acid [extracellular]. Exchange of Tetradecenoate (N-C14:1) (reversible), no gene assigned.
- hippurate [extracellular] → hippurate [boundary]. Exchange of Hippurate (Benzoylglycinate), no gene assigned.
- hippurate [boundary] → hippurate [extracellular]. Exchange of Hippurate (Benzoylglycinate)  (reversible), no gene assigned.
- P-Cresol [extracellular] → P-Cresol [boundary]. P-Cresol Exchange, no gene assigned.
- P-Cresol [boundary] → P-Cresol [extracellular]. P-Cresol Exchange (reversible), no gene assigned.
- SM pool [extracellular] → SM pool [boundary]. Exchange of Sphingomyelin, no gene assigned.
- SM pool [boundary] → SM pool [extracellular]. Exchange of Sphingomyelin (reversible), no gene assigned.
- N-acetylgalactosamine [extracellular] → N-acetylgalactosamine [boundary]. Exchange of N-Acetylgalactosamine, no gene assigned.
- N-acetylgalactosamine [boundary] → N-acetylgalactosamine [extracellular]. Exchange of N-Acetylgalactosamine  (reversible), no gene assigned.
- N-acetylneuraminate [extracellular] → N-acetylneuraminate [boundary]. Exchange of N-Acetylneuraminate, no gene assigned.
- N-acetylneuraminate [boundary] → N-acetylneuraminate [extracellular]. Exchange of N-Acetylneuraminate  (reversible), no gene assigned.
- glycogenin G4G4 [extracellular] → glycogenin G4G4 [boundary]. Exchange of Phosphorylase-Limit Dextrin, no gene assigned.
- glycogenin G4G4 [boundary] → glycogenin G4G4 [extracellular]. Exchange of Phosphorylase-Limit Dextrin (reversible), no gene assigned.
- 3alpha,7alpha-dihydroxy-5beta-cholestanate [extracellular] → 3alpha,7alpha-dihydroxy-5beta-cholestanate [boundary]. Exchange of 3Alpha, 7Alpha-Dihydroxy-5Beta-Cholestanate, no gene assigned.
- 3alpha,7alpha-dihydroxy-5beta-cholestanate [boundary] → 3alpha,7alpha-dihydroxy-5beta-cholestanate [extracellular]. Exchange of 3Alpha, 7Alpha-Dihydroxy-5Beta-Cholestanate (reversible), no gene assigned.
- 3alpha,7alpha,12alpha-trihydroxy-5beta-cholestanate [extracellular] → 3alpha,7alpha,12alpha-trihydroxy-5beta-cholestanate [boundary]. Exchange of 3Alpha, 7Alpha, 12Alpha-Trihydroxy-5Beta-Cholestanoate, no gene assigned.
- 3alpha,7alpha,12alpha-trihydroxy-5beta-cholestanate [boundary] → 3alpha,7alpha,12alpha-trihydroxy-5beta-cholestanate [extracellular]. Exchange of 3Alpha, 7Alpha, 12Alpha-Trihydroxy-5Beta-Cholestanoate (reversible), no gene assigned.
- 2-oxobutyrate [extracellular] → 2-oxobutyrate [boundary]. Exchange of 2-Oxobutanoate, no gene assigned.
- 2-oxobutyrate [boundary] → 2-oxobutyrate [extracellular]. Exchange of 2-Oxobutanoate (reversible), no gene assigned.
- putrescine [extracellular] → putrescine [boundary]. Exchange of 1, 4-Butanediammonium, no gene assigned.
- putrescine [boundary] → putrescine [extracellular]. Exchange of 1, 4-Butanediammonium (reversible), no gene assigned.
- spermidine [extracellular] → spermidine [boundary]. Exchange of Spermidine, no gene assigned.
- spermidine [boundary] → spermidine [extracellular]. Exchange of Spermidine (reversible), no gene assigned.
- phenylpyruvate [extracellular] → phenylpyruvate [boundary]. Exchange of Phenylpyruvate, no gene assigned.
- phenylpyruvate [boundary] → phenylpyruvate [extracellular]. Exchange of Phenylpyruvate (reversible), no gene assigned.
- tyramine [extracellular] → tyramine [boundary]. Exchange of Tyramine, no gene assigned.
- tyramine [boundary] → tyramine [extracellular]. Exchange of Tyramine (reversible), no gene assigned.
- 2-hydroxyphenylacetate [extracellular] → 2-hydroxyphenylacetate [boundary]. 2-Hydroxyphenylacetate, no gene assigned.
- 2-hydroxyphenylacetate [boundary] → 2-hydroxyphenylacetate [extracellular]. 2-Hydroxyphenylacetate (reversible), no gene assigned.
- 13-cis-retinoate [extracellular] → 13-cis-retinoate [boundary]. Exchange of 13-Cis-Retinoate, no gene assigned.
- 13-cis-retinoate [boundary] → 13-cis-retinoate [extracellular]. Exchange of 13-Cis-Retinoate (reversible), no gene assigned.
- (18R)-HEPE [extracellular] → (18R)-HEPE [boundary]. Exchange of 18R-Hydroxy-5Z,8Z,11Z,14Z,16E-Eicosapentaenoic Acid, no gene assigned.
- (18R)-HEPE [boundary] → (18R)-HEPE [extracellular]. Exchange of 18R-Hydroxy-5Z,8Z,11Z,14Z,16E-Eicosapentaenoic Acid (reversible), no gene assigned.
- 5(S)-HEPE [extracellular] → 5(S)-HEPE [boundary]. Exchange of (+-)-5-Hydroxy-6E,8Z,11Z,14Z,17Z-Eicosapentaenoic Acid, no gene assigned.
- 5(S)-HEPE [boundary] → 5(S)-HEPE [extracellular]. Exchange of (+-)-5-Hydroxy-6E,8Z,11Z,14Z,17Z-Eicosapentaenoic Acid (reversible), no gene assigned.
- 5,15-DiHETE [extracellular] → 5,15-DiHETE [boundary]. Exchange of 5,15-Dihydroxyeicosatetraenoic Acid, no gene assigned.
- 5,15-DiHETE [boundary] → 5,15-DiHETE [extracellular]. Exchange of 5,15-Dihydroxyeicosatetraenoic Acid (reversible), no gene assigned.
- 15-deoxy-prostaglandin J2 [extracellular] → 15-deoxy-prostaglandin J2 [boundary]. Exchange of 15-Deoxy-Prostaglandin J2, no gene assigned.
- 15-deoxy-prostaglandin J2 [boundary] → 15-deoxy-prostaglandin J2 [extracellular]. Exchange of 15-Deoxy-Prostaglandin J2 (reversible), no gene assigned.
- 11-dehydro-thromboxane B2 [extracellular] → 11-dehydro-thromboxane B2 [boundary]. Exchange of 11-Dehydrothromboxane B2, no gene assigned.
- 11-dehydro-thromboxane B2 [boundary] → 11-dehydro-thromboxane B2 [extracellular]. Exchange of 11-Dehydrothromboxane B2 (reversible), no gene assigned.
- tryptamine [extracellular] → tryptamine [boundary]. Exchange of Tryptamine, no gene assigned.
- tryptamine [boundary] → tryptamine [extracellular]. Exchange of Tryptamine (reversible), no gene assigned.
- N-methylsalsolinol [extracellular] → N-methylsalsolinol [boundary]. Exchange of N-Methylsalsolinol, no gene assigned.
- N-methylsalsolinol [boundary] → N-methylsalsolinol [extracellular]. Exchange of N-Methylsalsolinol (reversible), no gene assigned.
- sphingosine [extracellular] → sphingosine [boundary]. Exchange of Sphingosine, no gene assigned.
- sphingosine [boundary] → sphingosine [extracellular]. Exchange of Sphingosine (reversible), no gene assigned.
- hexadecenoylcarnitine(9) [extracellular] → hexadecenoylcarnitine(9) [boundary]. Exchange of Trans-Hexadec-2-Enoyl Carnitine, no gene assigned.
- hexadecenoylcarnitine(9) [boundary] → hexadecenoylcarnitine(9) [extracellular]. Exchange of Trans-Hexadec-2-Enoyl Carnitine (reversible), no gene assigned.
- 5,10-methylene-THF [extracellular] → 5,10-methylene-THF [boundary]. Exchange of 5,10-Methylenetetrahydrofolate, no gene assigned.
- 5,10-methylene-THF [boundary] → 5,10-methylene-THF [extracellular]. Exchange of 5,10-Methylenetetrahydrofolate (reversible), no gene assigned.
- quinonoid dihydrobiopterin [extracellular] → quinonoid dihydrobiopterin [boundary]. Exchange of Quinonoid Dihydrobiopterin, no gene assigned.
- quinonoid dihydrobiopterin [boundary] → quinonoid dihydrobiopterin [extracellular]. Exchange of Quinonoid Dihydrobiopterin (reversible), no gene assigned.
- selenomethionine [extracellular] → selenomethionine [boundary]. Exchange of Selenomethionine, no gene assigned.
- selenomethionine [boundary] → selenomethionine [extracellular]. Exchange of Selenomethionine (reversible), no gene assigned.
- N1-acetylspermidine [extracellular] → N1-acetylspermidine [boundary]. Exchange of N(1)-Acetylspermidine, no gene assigned.
- N1-acetylspermidine [boundary] → N1-acetylspermidine [extracellular]. Exchange of N(1)-Acetylspermidine (reversible), no gene assigned.
- calcitriol [extracellular] → calcitriol [boundary]. Exchange of Calcitriol, no gene assigned.
- calcitriol [boundary] → calcitriol [extracellular]. Exchange of Calcitriol (reversible), no gene assigned.
- cocaine [extracellular] → cocaine [boundary]. Exchange of Cocaine, no gene assigned.
- cocaine [boundary] → cocaine [extracellular]. Exchange of Cocaine (reversible), no gene assigned.
- Dopamine-4-O-Glucuronide [extracellular] → Dopamine-4-O-Glucuronide [boundary]. Exchange of Dopamine 4-O-Glucuronide, no gene assigned.
- Dopamine-4-O-Glucuronide [boundary] → Dopamine-4-O-Glucuronide [extracellular]. Exchange of Dopamine 4-O-Glucuronide  (reversible), no gene assigned.
- Dopamine-3-O-Glucuronide [extracellular] → Dopamine-3-O-Glucuronide [boundary]. Exchange of Dopamine 3-O-Glucuronide, no gene assigned.
- Dopamine-3-O-Glucuronide [boundary] → Dopamine-3-O-Glucuronide [extracellular]. Exchange of Dopamine 3-O-Glucuronide  (reversible), no gene assigned.
- 5-S-glutathionyl-dopamine [extracellular] → 5-S-glutathionyl-dopamine [boundary]. Exchange of 5-S-Glutathionyl-Dopamine, no gene assigned.
- 5-S-glutathionyl-dopamine [boundary] → 5-S-glutathionyl-dopamine [extracellular]. Exchange of 5-S-Glutathionyl-Dopamine  (reversible), no gene assigned.
- GD3 [extracellular] → GD3 [boundary]. Exchange/Demand Reaction, no gene assigned.
- GD3 [boundary] → GD3 [extracellular]. Exchange/Demand Reaction (reversible), no gene assigned.
- glucosylceramide pool [extracellular] → glucosylceramide pool [boundary]. Exchange/Demand Reaction, no gene assigned.
- glucosylceramide pool [boundary] → glucosylceramide pool [extracellular]. Exchange/Demand Reaction (reversible), no gene assigned.
- GM3 [extracellular] → GM3 [boundary]. Exchange/Demand Reaction, no gene assigned.
- GM3 [boundary] → GM3 [extracellular]. Exchange/Demand Reaction (reversible), no gene assigned.
- GD2 [extracellular] → GD2 [boundary]. Exchange of Gd2, no gene assigned.
- GD2 [boundary] → GD2 [extracellular]. Exchange of Gd2  (reversible), no gene assigned.
- GD1a [extracellular] → GD1a [boundary]. Exchange of Gd1A, no gene assigned.
- GD1a [boundary] → GD1a [extracellular]. Exchange of Gd1A (reversible), no gene assigned.
- 12-Dehydrocholic acid; 12-Oxodeoxycholic acid; 12oxo-3alpha,7alpha-Dihydroxy-5beta-cholan-24-oic acid [extracellular] → 12-Dehydrocholic acid; 12-Oxodeoxycholic acid; 12oxo-3alpha,7alpha-Dihydroxy-5beta-cholan-24-oic acid [boundary]. EX_12dhchol(e), no gene assigned.
- 12-Dehydrocholic acid; 12-Oxodeoxycholic acid; 12oxo-3alpha,7alpha-Dihydroxy-5beta-cholan-24-oic acid [boundary] → 12-Dehydrocholic acid; 12-Oxodeoxycholic acid; 12oxo-3alpha,7alpha-Dihydroxy-5beta-cholan-24-oic acid [extracellular]. EX_12dhchol(e) (reversible), no gene assigned.
- 3-Dehydrochenodeoxychollyc acid; 7oxo-3alpha-hydroxy-5beta-cholan-24-oic acid [extracellular] → 3-Dehydrochenodeoxychollyc acid; 7oxo-3alpha-hydroxy-5beta-cholan-24-oic acid [boundary]. EX_3dhcdchol(e), no gene assigned.
- 3-Dehydrochenodeoxychollyc acid; 7oxo-3alpha-hydroxy-5beta-cholan-24-oic acid [boundary] → 3-Dehydrochenodeoxychollyc acid; 7oxo-3alpha-hydroxy-5beta-cholan-24-oic acid [extracellular]. EX_3dhcdchol(e) (reversible), no gene assigned.
- 3-Dehydrocholic acid; 3oxo-7alpha,12alpha-Dihydroxy-5beta-cholan-24-oic acid [extracellular] → 3-Dehydrocholic acid; 3oxo-7alpha,12alpha-Dihydroxy-5beta-cholan-24-oic acid [boundary]. EX_3dhchol(e), no gene assigned.
- 3-Dehydrocholic acid; 3oxo-7alpha,12alpha-Dihydroxy-5beta-cholan-24-oic acid [boundary] → 3-Dehydrocholic acid; 3oxo-7alpha,12alpha-Dihydroxy-5beta-cholan-24-oic acid [extracellular]. EX_3dhchol(e) (reversible), no gene assigned.
- 3-dehydro-Deoxycholate [extracellular] → 3-dehydro-Deoxycholate [boundary]. EX_3dhdchol(e), no gene assigned.
- 3-dehydro-Deoxycholate [boundary] → 3-dehydro-Deoxycholate [extracellular]. EX_3dhdchol(e) (reversible), no gene assigned.
- 3-dehydro-Lithocholate [extracellular] → 3-dehydro-Lithocholate [boundary]. EX_3dhlchol(e), no gene assigned.
- 3-dehydro-Lithocholate [boundary] → 3-dehydro-Lithocholate [extracellular]. EX_3dhlchol(e) (reversible), no gene assigned.
- 7-Dehydrochenodeoxycholic acid; 7oxo-3alpha-hydroxy-5beta-cholan-24-oic acid [extracellular] → 7-Dehydrochenodeoxycholic acid; 7oxo-3alpha-hydroxy-5beta-cholan-24-oic acid [boundary]. EX_7dhcdchol(e), no gene assigned.
- 7-Dehydrochenodeoxycholic acid; 7oxo-3alpha-hydroxy-5beta-cholan-24-oic acid [boundary] → 7-Dehydrochenodeoxycholic acid; 7oxo-3alpha-hydroxy-5beta-cholan-24-oic acid [extracellular]. EX_7dhcdchol(e) (reversible), no gene assigned.
- 7-Dehydrocholic acid; 7-Oxodeoxycholic acid; 7oxo-3alpha,12alpha-Dihydroxy-5beta-cholan-24-oic acid [extracellular] → 7-Dehydrocholic acid; 7-Oxodeoxycholic acid; 7oxo-3alpha,12alpha-Dihydroxy-5beta-cholan-24-oic acid [boundary]. EX_7dhchol(e), no gene assigned.
- 7-Dehydrocholic acid; 7-Oxodeoxycholic acid; 7oxo-3alpha,12alpha-Dihydroxy-5beta-cholan-24-oic acid [boundary] → 7-Dehydrocholic acid; 7-Oxodeoxycholic acid; 7oxo-3alpha,12alpha-Dihydroxy-5beta-cholan-24-oic acid [extracellular]. EX_7dhchol(e) (reversible), no gene assigned.
- Cholic acid 3-sulfate [extracellular] → Cholic acid 3-sulfate [boundary]. EX_ca3s(e), no gene assigned.
- Cholic acid 3-sulfate [boundary] → Cholic acid 3-sulfate [extracellular]. EX_ca3s(e) (reversible), no gene assigned.
- Coprostanol [extracellular] → Coprostanol [boundary]. EX_coprost(e), no gene assigned.
- Coprostanol [boundary] → Coprostanol [extracellular]. EX_coprost(e) (reversible), no gene assigned.
- Deoxycholic acid 3-sulfate [extracellular] → Deoxycholic acid 3-sulfate [boundary]. EX_dca3s(e), no gene assigned.
- Deoxycholic acid 3-sulfate [boundary] → Deoxycholic acid 3-sulfate [extracellular]. EX_dca3s(e) (reversible), no gene assigned.
- Glycocholic acid 3-sulfate [extracellular] → Glycocholic acid 3-sulfate [boundary]. EX_gca3s(e), no gene assigned.
- Glycocholic acid 3-sulfate [boundary] → Glycocholic acid 3-sulfate [extracellular]. EX_gca3s(e) (reversible), no gene assigned.
- Glycochenodeoxycholic acid 3-sulfate [extracellular] → Glycochenodeoxycholic acid 3-sulfate [boundary]. EX_gcdca3s(e), no gene assigned.
- Glycochenodeoxycholic acid 3-sulfate [boundary] → Glycochenodeoxycholic acid 3-sulfate [extracellular]. EX_gcdca3s(e) (reversible), no gene assigned.
- Glycodeoxycholic acid 3-sulfate [extracellular] → Glycodeoxycholic acid 3-sulfate [boundary]. EX_gdca3s(e), no gene assigned.
- Glycodeoxycholic acid 3-sulfate [boundary] → Glycodeoxycholic acid 3-sulfate [extracellular]. EX_gdca3s(e) (reversible), no gene assigned.
- Glycoursodeoxycholic acid 3-sulfate [extracellular] → Glycoursodeoxycholic acid 3-sulfate [boundary]. EX_gudca3s(e), no gene assigned.
- Glycoursodeoxycholic acid 3-sulfate [boundary] → Glycoursodeoxycholic acid 3-sulfate [extracellular]. EX_gudca3s(e) (reversible), no gene assigned.
- Hyocholic acid; gamma-Muricholate [extracellular] → Hyocholic acid; gamma-Muricholate [boundary]. EX_hyochol(e), no gene assigned.
- Hyocholic acid; gamma-Muricholate [boundary] → Hyocholic acid; gamma-Muricholate [extracellular]. EX_hyochol(e) (reversible), no gene assigned.
- Isochenodeoxycholic acid; 3beta,7alpha-Dihydroxy-5beta-cholanic acid [extracellular] → Isochenodeoxycholic acid; 3beta,7alpha-Dihydroxy-5beta-cholanic acid [boundary]. EX_icdchol(e), no gene assigned.
- Isochenodeoxycholic acid; 3beta,7alpha-Dihydroxy-5beta-cholanic acid [boundary] → Isochenodeoxycholic acid; 3beta,7alpha-Dihydroxy-5beta-cholanic acid [extracellular]. EX_icdchol(e) (reversible), no gene assigned.
- Isochenodeoxycholic acid; 3beta,7alpha,12alpha-Trihydroxy-5beta-cholanic acid [extracellular] → Isochenodeoxycholic acid; 3beta,7alpha,12alpha-Trihydroxy-5beta-cholanic acid [boundary]. EX_isochol(e), no gene assigned.
- Isochenodeoxycholic acid; 3beta,7alpha,12alpha-Trihydroxy-5beta-cholanic acid [boundary] → Isochenodeoxycholic acid; 3beta,7alpha,12alpha-Trihydroxy-5beta-cholanic acid [extracellular]. EX_isochol(e) (reversible), no gene assigned.
- Lithocholic acid 3-sulfate [extracellular] → Lithocholic acid 3-sulfate [boundary]. EX_lca3s(e), no gene assigned.
- Lithocholic acid 3-sulfate [boundary] → Lithocholic acid 3-sulfate [extracellular]. EX_lca3s(e) (reversible), no gene assigned.
- Taurocholic acid 3-sulfate [extracellular] → Taurocholic acid 3-sulfate [boundary]. EX_tca3s(e), no gene assigned.
- Taurocholic acid 3-sulfate [boundary] → Taurocholic acid 3-sulfate [extracellular]. EX_tca3s(e) (reversible), no gene assigned.
- Taurochenodeoxycholic acid 3-sulfate [extracellular] → Taurochenodeoxycholic acid 3-sulfate [boundary]. EX_tcdca3s(e), no gene assigned.
- Taurochenodeoxycholic acid 3-sulfate [boundary] → Taurochenodeoxycholic acid 3-sulfate [extracellular]. EX_tcdca3s(e) (reversible), no gene assigned.
- Taurodeoxycholic acid 3-sulfate [extracellular] → Taurodeoxycholic acid 3-sulfate [boundary]. EX_tdca3s(e), no gene assigned.
- Taurodeoxycholic acid 3-sulfate [boundary] → Taurodeoxycholic acid 3-sulfate [extracellular]. EX_tdca3s(e) (reversible), no gene assigned.
- Taurohyocholic acid; N-(3alpha,6alpha,7alpha-Trihydroxy-5beta-cholan-24-oyl)taurine [extracellular] → Taurohyocholic acid; N-(3alpha,6alpha,7alpha-Trihydroxy-5beta-cholan-24-oyl)taurine [boundary]. EX_thyochol(e), no gene assigned.
- Taurohyocholic acid; N-(3alpha,6alpha,7alpha-Trihydroxy-5beta-cholan-24-oyl)taurine [boundary] → Taurohyocholic acid; N-(3alpha,6alpha,7alpha-Trihydroxy-5beta-cholan-24-oyl)taurine [extracellular]. EX_thyochol(e) (reversible), no gene assigned.
- Tauroursodeoxycholic acid 3-sulfate [extracellular] → Tauroursodeoxycholic acid 3-sulfate [boundary]. EX_tudca3s(e), no gene assigned.
- Tauroursodeoxycholic acid 3-sulfate [boundary] → Tauroursodeoxycholic acid 3-sulfate [extracellular]. EX_tudca3s(e) (reversible), no gene assigned.
- Ursocholic acid; 3alpha,7beta,12alpha-Trihydroxy-5beta-cholan-24-oic acid; 3alpha,7beta,12alpha-Trihydroxy-5beta-cholanic acid; 7beta-Hydroxyisocholic acid; 7-Epicholic acid [extracellular] → Ursocholic acid; 3alpha,7beta,12alpha-Trihydroxy-5beta-cholan-24-oic acid; 3alpha,7beta,12alpha-Trihydroxy-5beta-cholanic acid; 7beta-Hydroxyisocholic acid; 7-Epicholic acid [boundary]. EX_uchol(e), no gene assigned.
- Ursocholic acid; 3alpha,7beta,12alpha-Trihydroxy-5beta-cholan-24-oic acid; 3alpha,7beta,12alpha-Trihydroxy-5beta-cholanic acid; 7beta-Hydroxyisocholic acid; 7-Epicholic acid [boundary] → Ursocholic acid; 3alpha,7beta,12alpha-Trihydroxy-5beta-cholan-24-oic acid; 3alpha,7beta,12alpha-Trihydroxy-5beta-cholanic acid; 7beta-Hydroxyisocholic acid; 7-Epicholic acid [extracellular]. EX_uchol(e) (reversible), no gene assigned.
- Ursodeoxycholic acid 3-sulfate [extracellular] → Ursodeoxycholic acid 3-sulfate [boundary]. EX_udca3s(e), no gene assigned.
- Ursodeoxycholic acid 3-sulfate [boundary] → Ursodeoxycholic acid 3-sulfate [extracellular]. EX_udca3s(e) (reversible), no gene assigned.
- 3'-S-hydroxy-pravastatin [extracellular] → 3'-S-hydroxy-pravastatin [boundary]. exchange reaction for 3-hydroxy pravastatin in portal blood, no gene assigned.
- 3'-S-hydroxy-pravastatin [boundary] → 3'-S-hydroxy-pravastatin [extracellular]. exchange reaction for 3-hydroxy pravastatin in portal blood (reversible), no gene assigned.
- acetaminophen/paracetamol [extracellular] → acetaminophen/paracetamol [boundary]. exchange reaction for acetaminophen in small intestinal lumen, no gene assigned.
- acetaminophen/paracetamol [boundary] → acetaminophen/paracetamol [extracellular]. exchange reaction for acetaminophen in small intestinal lumen (reversible), no gene assigned.
- allopurinol [extracellular] → allopurinol [boundary]. exchange reaction for allopurinol in intestinal lumen, no gene assigned.
- allopurinol [boundary] → allopurinol [extracellular]. exchange reaction for allopurinol in intestinal lumen (reversible), no gene assigned.
- atorvastatin-acid [extracellular] → atorvastatin-acid [boundary]. exchange reaction for atorvastatin in intestinal lumen, no gene assigned.
- atorvastatin-acid [boundary] → atorvastatin-acid [extracellular]. exchange reaction for atorvastatin in intestinal lumen (reversible), no gene assigned.
- fluvastatin [extracellular] → fluvastatin [boundary]. exchange reaction for fluvastatin in intestinal lumen, no gene assigned.
- fluvastatin [boundary] → fluvastatin [extracellular]. exchange reaction for fluvastatin in intestinal lumen (reversible), no gene assigned.
- ibuprofen-R [extracellular] → ibuprofen-R [boundary]. exchange reaction for ibuprofen_R in intestinal lumen, no gene assigned.
- ibuprofen-R [boundary] → ibuprofen-R [extracellular]. exchange reaction for ibuprofen_R in intestinal lumen (reversible), no gene assigned.
- sulphate-conjugate-acetaminophen [extracellular] → sulphate-conjugate-acetaminophen [boundary]. exchange reaction for acetaminophen-sulphate in hepatic vein, no gene assigned.
- sulphate-conjugate-acetaminophen [boundary] → sulphate-conjugate-acetaminophen [extracellular]. exchange reaction for acetaminophen-sulphate in hepatic vein (reversible), no gene assigned.
- TAG-chylomicron pool [extracellular] → TAG-chylomicron pool [boundary]. EX_M02956[e], no gene assigned.
- TAG-chylomicron pool [boundary] → TAG-chylomicron pool [extracellular]. EX_M02956[e] (reversible), no gene assigned.
- 1,2-diacylglycerol-chylomicron pool [extracellular] → 1,2-diacylglycerol-chylomicron pool [boundary]. EX_M00234[e], no gene assigned.
- 1,2-diacylglycerol-chylomicron pool [boundary] → 1,2-diacylglycerol-chylomicron pool [extracellular]. EX_M00234[e] (reversible), no gene assigned.
- fatty acid-chylomicron pool [extracellular] → fatty acid-chylomicron pool [boundary]. EX_M01807[e], no gene assigned.
- fatty acid-chylomicron pool [boundary] → fatty acid-chylomicron pool [extracellular]. EX_M01807[e] (reversible), no gene assigned.
- 1-acylglycerol-chylomicron pool [extracellular] → 1-acylglycerol-chylomicron pool [boundary]. EX_M00503[e], no gene assigned.
- 1-acylglycerol-chylomicron pool [boundary] → 1-acylglycerol-chylomicron pool [extracellular]. EX_M00503[e] (reversible), no gene assigned.
- 1-acylglycerol-VLDL pool [extracellular] → 1-acylglycerol-VLDL pool [boundary]. EX_M00510[e], no gene assigned.
- 1-acylglycerol-VLDL pool [boundary] → 1-acylglycerol-VLDL pool [extracellular]. EX_M00510[e] (reversible), no gene assigned.
- (10Z)-heptadecenoic acid [extracellular] → (10Z)-heptadecenoic acid [boundary]. EX_M00003[e], no gene assigned.
- (10Z)-heptadecenoic acid [boundary] → (10Z)-heptadecenoic acid [extracellular]. EX_M00003[e] (reversible), no gene assigned.
- (11Z,14Z)-eicosadienoic acid [extracellular] → (11Z,14Z)-eicosadienoic acid [boundary]. EX_M00008[e], no gene assigned.
- (11Z,14Z)-eicosadienoic acid [boundary] → (11Z,14Z)-eicosadienoic acid [extracellular]. EX_M00008[e] (reversible), no gene assigned.
- (11Z,14Z,17Z)-eicosatrienoic acid [extracellular] → (11Z,14Z,17Z)-eicosatrienoic acid [boundary]. EX_M00010[e], no gene assigned.
- (11Z,14Z,17Z)-eicosatrienoic acid [boundary] → (11Z,14Z,17Z)-eicosatrienoic acid [extracellular]. EX_M00010[e] (reversible), no gene assigned.
- (13Z)-eicosenoic acid [extracellular] → (13Z)-eicosenoic acid [boundary]. EX_M00017[e], no gene assigned.
- (13Z)-eicosenoic acid [boundary] → (13Z)-eicosenoic acid [extracellular]. EX_M00017[e] (reversible), no gene assigned.
- (13Z)-octadecenoic acid [extracellular] → (13Z)-octadecenoic acid [boundary]. EX_M00019[e], no gene assigned.
- (13Z)-octadecenoic acid [boundary] → (13Z)-octadecenoic acid [extracellular]. EX_M00019[e] (reversible), no gene assigned.
- (13Z,16Z)-docosadienoic acid [extracellular] → (13Z,16Z)-docosadienoic acid [boundary]. EX_M00021[e], no gene assigned.
- (13Z,16Z)-docosadienoic acid [boundary] → (13Z,16Z)-docosadienoic acid [extracellular]. EX_M00021[e] (reversible), no gene assigned.
- (7Z)-octadecenoic acid [extracellular] → (7Z)-octadecenoic acid [boundary]. EX_M00115[e], no gene assigned.
- (7Z)-octadecenoic acid [boundary] → (7Z)-octadecenoic acid [extracellular]. EX_M00115[e] (reversible), no gene assigned.
- (7Z)-tetradecenoic acid [extracellular] → (7Z)-tetradecenoic acid [boundary]. EX_M00117[e], no gene assigned.
- (7Z)-tetradecenoic acid [boundary] → (7Z)-tetradecenoic acid [extracellular]. EX_M00117[e] (reversible), no gene assigned.
- 10,13,16,19-docosatetraenoic acid [extracellular] → 10,13,16,19-docosatetraenoic acid [boundary]. EX_M00260[e], no gene assigned.
- 10,13,16,19-docosatetraenoic acid [boundary] → 10,13,16,19-docosatetraenoic acid [extracellular]. EX_M00260[e] (reversible), no gene assigned.
- 10,13,16-docosatriynoic acid [extracellular] → 10,13,16-docosatriynoic acid [boundary]. EX_M00265[e], no gene assigned.
- 10,13,16-docosatriynoic acid [boundary] → 10,13,16-docosatriynoic acid [extracellular]. EX_M00265[e] (reversible), no gene assigned.
- 12,15,18,21-tetracosatetraenoic acid [extracellular] → 12,15,18,21-tetracosatetraenoic acid [boundary]. EX_M00315[e], no gene assigned.
- 12,15,18,21-tetracosatetraenoic acid [boundary] → 12,15,18,21-tetracosatetraenoic acid [extracellular]. EX_M00315[e] (reversible), no gene assigned.
- 13,16,19-docosatrienoic acid [extracellular] → 13,16,19-docosatrienoic acid [boundary]. EX_M00341[e], no gene assigned.
- 13,16,19-docosatrienoic acid [boundary] → 13,16,19-docosatrienoic acid [extracellular]. EX_M00341[e] (reversible), no gene assigned.
- 7-palmitoleic acid [extracellular] → 7-palmitoleic acid [boundary]. EX_M01197[e], no gene assigned.
- 7-palmitoleic acid [boundary] → 7-palmitoleic acid [extracellular]. EX_M01197[e] (reversible), no gene assigned.
- 8,11-eicosadienoic acid [extracellular] → 8,11-eicosadienoic acid [boundary]. EX_M01207[e], no gene assigned.
- 8,11-eicosadienoic acid [boundary] → 8,11-eicosadienoic acid [extracellular]. EX_M01207[e] (reversible), no gene assigned.
- 9-eicosenoic acid [extracellular] → 9-eicosenoic acid [boundary]. EX_M01235[e], no gene assigned.
- 9-eicosenoic acid [boundary] → 9-eicosenoic acid [extracellular]. EX_M01235[e] (reversible), no gene assigned.
- 9-heptadecylenic acid [extracellular] → 9-heptadecylenic acid [boundary]. EX_M01238[e], no gene assigned.
- 9-heptadecylenic acid [boundary] → 9-heptadecylenic acid [extracellular]. EX_M01238[e] (reversible), no gene assigned.
- cis-cetoleic acid [extracellular] → cis-cetoleic acid [boundary]. EX_M01582[e], no gene assigned.
- cis-cetoleic acid [boundary] → cis-cetoleic acid [extracellular]. EX_M01582[e] (reversible), no gene assigned.
- henicosanoic acid [extracellular] → henicosanoic acid [boundary]. EX_M02053[e], no gene assigned.
- henicosanoic acid [boundary] → henicosanoic acid [extracellular]. EX_M02053[e] (reversible), no gene assigned.
- mead acid [extracellular] → mead acid [boundary]. EX_M02457[e], no gene assigned.
- mead acid [boundary] → mead acid [extracellular]. EX_M02457[e] (reversible), no gene assigned.
- nonadecylic acid [extracellular] → nonadecylic acid [boundary]. EX_M02613[e], no gene assigned.
- nonadecylic acid [boundary] → nonadecylic acid [extracellular]. EX_M02613[e] (reversible), no gene assigned.
- physeteric acid [extracellular] → physeteric acid [boundary]. EX_M02745[e], no gene assigned.
- physeteric acid [boundary] → physeteric acid [extracellular]. EX_M02745[e] (reversible), no gene assigned.
- tricosanoic acid [extracellular] → tricosanoic acid [boundary]. EX_M03045[e], no gene assigned.
- tricosanoic acid [boundary] → tricosanoic acid [extracellular]. EX_M03045[e] (reversible), no gene assigned.
- tridecylic acid [extracellular] → tridecylic acid [boundary]. EX_M03051[e], no gene assigned.
- tridecylic acid [boundary] → tridecylic acid [extracellular]. EX_M03051[e] (reversible), no gene assigned.
- ximenic acid [extracellular] → ximenic acid [boundary]. EX_M03153[e], no gene assigned.
- ximenic acid [boundary] → ximenic acid [extracellular]. EX_M03153[e] (reversible), no gene assigned.
- carbonate [extracellular] → carbonate [boundary]. EX_h2co3[e], no gene assigned.
- carbonate [boundary] → carbonate [extracellular]. EX_h2co3[e] (reversible), no gene assigned.
- maltoheptaose [extracellular] → maltoheptaose [boundary]. EX_M02446[e], no gene assigned.
- maltoheptaose [boundary] → maltoheptaose [extracellular]. EX_M02446[e] (reversible), no gene assigned.
- maltohexaose [extracellular] → maltohexaose [boundary]. EX_M02447[e], no gene assigned.
- maltohexaose [boundary] → maltohexaose [extracellular]. EX_M02447[e] (reversible), no gene assigned.
- maltopentaose [extracellular] → maltopentaose [boundary]. EX_M02449[e], no gene assigned.
- maltopentaose [boundary] → maltopentaose [extracellular]. EX_M02449[e] (reversible), no gene assigned.
- maltotetraose [extracellular] → maltotetraose [boundary]. EX_M02451[e], no gene assigned.
- maltotetraose [boundary] → maltotetraose [extracellular]. EX_M02451[e] (reversible), no gene assigned.
- guanidine [extracellular] → guanidine [boundary]. EX_M02035[e], no gene assigned.
- guanidine [boundary] → guanidine [extracellular]. EX_M02035[e] (reversible), no gene assigned.
- metformin [extracellular] → metformin [boundary]. EX_M02467[e], no gene assigned.
- metformin [boundary] → metformin [extracellular]. EX_M02467[e] (reversible), no gene assigned.
- biomass [extracellular] → biomass [boundary]. HMR_10024, no gene assigned.
- biomass [boundary] → biomass [extracellular]. (reversible), no gene assigned.
- 20-hydroxy-arachidonate [extracellular] → 20-hydroxy-arachidonate [boundary]. Exchange of 20-hydroxy-arachidonate, no gene assigned.
- 20-hydroxy-arachidonate [boundary] → 20-hydroxy-arachidonate [extracellular]. Exchange of 20-hydroxy-arachidonate (reversible), no gene assigned.
- chenodiol [extracellular] → chenodiol [boundary]. Exchange of chenodiol, no gene assigned.
- chenodiol [boundary] → chenodiol [extracellular]. Exchange of chenodiol (reversible), no gene assigned.
- LacCer pool [extracellular] → LacCer pool [boundary]. Exchange of LacCer pool, no gene assigned.
- LacCer pool [boundary] → LacCer pool [extracellular]. Exchange of LacCer pool (reversible), no gene assigned.
- 1,2-diacylglycerol-LD-PC pool [extracellular] → 1,2-diacylglycerol-LD-PC pool [boundary]. 1,2-diacylglycerol-LD-PC pool exchange, no gene assigned.
- 1,2-diacylglycerol-LD-PC pool [boundary] → 1,2-diacylglycerol-LD-PC pool [extracellular]. 1,2-diacylglycerol-LD-PC pool exchange (reversible), no gene assigned.